De Novo Triacylglycerol Biosynthesis TG(16:0/18:0/18:3(9Z,12Z,15Z)) (SMP0089190, PW090210)

Organism: Rattus norvegicus
Category: Metabolic

Reactions
1. NADH + Dihydroxyacetone phosphate + Hydrogen Ion => NAD + Glycerol 3-phosphate; enzyme: Glycerol-3-phosphate dehydrogenase [NAD(+)], cytoplasmic (Gpd1l)
2. Palmityl-CoA + Glycerol 3-phosphate => Coenzyme A + LPA(16:0/0:0); enzyme: Glycerol-3-phosphate acyltransferase 2, mitochondrial (Gpat2)
3. Transport: LPA(16:0/0:0) [Mitochondrial Outer Membrane] => LPA(16:0/0:0) [Endoplasmic Reticulum Membrane]
4. Stearoyl-CoA + LPA(16:0/0:0) => Coenzyme A + PA(16:0/18:0); enzyme: 1-acylglycerol-3-phosphate O-acyltransferase 1
5. Water + PA(16:0/18:0) => DG(16:0/18:0/0:0) + Phosphate; enzyme: Lipin 2
6. alpha-Linolenoyl-CoA + DG(16:0/18:0/0:0) => Coenzyme A + TG(16:0/18:0/18:3(9Z,12Z,15Z)); enzyme: Diacylglycerol O-acyltransferase (Dgat1)

Linked pathways
Glycolysis via Dihydroxyacetone phosphate

Proteins
Glycerol-3-phosphate dehydrogenase [NAD(+)] (Gpd1l, D3ZAP9); Glycerol-3-phosphate acyltransferase 2, mitochondrial (Gpat2, D3ZI76); 1-acylglycerol-3-phosphate O-acyltransferase 1; Lipin 2; Diacylglycerol O-acyltransferase 1 (Dgat1, Q9ERM3)

Metabolites
Coenzyme A; DG(16:0/18:0/0:0); Dihydroxyacetone phosphate; Glycerol 3-phosphate; Hydrogen Ion; LPA(16:0/0:0); NAD; NADH; PA(16:0/18:0); Palmityl-CoA; Phosphate; Stearoyl-CoA; TG(16:0/18:0/18:3(9Z,12Z,15Z)); Water; alpha-Linolenoyl-CoA

Summary
A triglyceride (TG, triacylglycerol, TAG, or triacylglyceride) is an ester derived from glycerol and three fatty acids. Triglycerides are the main constituents of body fat in humans and other animals, as well as vegetable fat. They are also present in the blood to enable the bidirectional transference of adipose fat and blood glucose from the liver, and are a major component of human skin oils (Wikipedia). De novo biosynthesis of triglycerides is also known as the phosphatidic acid pathway, and it is mainly associated with the liver and adipose tissue. All membrane-localized enzymes are coloured dark green in the image. First, dihydroxyacetone phosphate (or glycerone phosphate) from glycolysis is used by the cytosolic enzyme glycerol-3-phosphate dehydrogenase [NAD(+)] to synthesize sn-glycerol 3-phosphate. Second, the mitochondrial outer membrane enzyme glycerol-3-phosphate acyltransferase esterifies an acyl-group to the sn-1 position of sn-glycerol 3-phosphate to form 1-acyl-sn-glycerol 3-phosphate (lysophosphatidic acid or LPA). The next three steps are localized to the endoplasmic reticulum membrane. The enzyme 1-acyl-sn-glycerol-3-phosphate acyltransferase converts LPA into phosphatidic acid (1,2-diacyl-sn-glycerol 3-phosphate) by esterifying an acyl-group to the sn-2 position of the glycerol backbone. Next, magnesium-dependent phosphatidate phosphatase catalyzes the conversion of phosphatidic acid into diacylglycerol. Last, the enzyme diacylglycerol O-acyltransferase synthesizes triacylglycerol from diacylglycerol and a fatty acyl-CoA.